One subsystem of AGORA 1.03 Clostridium sartagoforme AAU1, a genome-scale metabolic model of Clostridium sartagoforme AAU1: 14 reactions and 24 genes.

1. aspartate kinase, irreversible
   L-aspartate(1-) + ATP → 4-Phospho-L-aspartate + ADP  (cytosol)
   Genes: (g.31085.CDS.1171 or g.31085.CDS.761) or g.31085.CDS.261

2. aspartate-semialdehyde dehydrogenase, EC 1.2.1.11
   L-Aspartate 4-semialdehyde + NADP+ + phosphate ⇌ 4-Phospho-L-aspartate + H+ + NADPH  (cytosol)
   Genes: g.31085.CDS.1080 or g.31085.CDS.1080

3. choline dehydrogenase, EC 1.1.1, 1.1.1.1
   Choline + NAD+ → betaine aldehyde + H+ + NADH  (cytosol)
   Genes: g.31085.CDS.1777 or g.31085.CDS.2081 or g.31085.CDS.2371 or g.31085.CDS.2022

4. glycine cleavage complex, EC 2.1.2.10
   S-Aminomethyldihydrolipoylprotein + 5,6,7,8-Tetrahydrofolate → Dihydrolipolprotein + 5,10-Methylenetetrahydrofolate + Ammonium  (cytosol)
   Genes: g.31085.CDS.1378

5. homoserine dehydrogenase (NADH)
   L-homoserine + NAD+ ⇌ L-Aspartate 4-semialdehyde + H+ + NADH  (cytosol)
   Genes: (g.31085.CDS.564 or g.31085.CDS.3025) or (g.31085.CDS.564 or g.31085.CDS.3025)

6. homoserine dehydrogenase (NADPH), EC 1.1.1.3
   L-homoserine + NADP+ ⇌ L-Aspartate 4-semialdehyde + H+ + NADPH  (cytosol)
   Genes: (g.31085.CDS.564 or g.31085.CDS.3025) or (g.31085.CDS.3025 or g.31085.CDS.564)

7. homoserine kinase, EC 2.7.1.39
   ATP + L-homoserine → ADP + H+ + O-phosphonato-L-homoserine(2-)  (cytosol)
   Genes: g.31085.CDS.1726

8. Threonine Synthase, EC 4.2.3.1
   H2O + O-phosphonato-L-homoserine(2-) → phosphate + L-threonine  (cytosol)
   Genes: g.31085.CDS.1606

9. L-Threonine Deaminase, EC 4.3.1.19
   L-threonine → 2-Oxobutanoate + Ammonium  (cytosol)
   Genes: g.31085.CDS.1869 or g.31085.CDS.3730

10. 3-Phospho-D-glycerateNAD+ 2-oxidoreductase
   3-Phospho-D-glycerate + NAD+ ⇌ 3-phosphonatooxypyruvate(3-) + H+ + NADH  (cytosol)
   Genes: g.31085.CDS.2332 or g.31085.CDS.1026 or g.31085.CDS.2843

11. Phosphoserine Phosphatase (L-Serine), EC 3.1.3.3
   H2O + O-Phospho-L-serine → phosphate + L-serine  (cytosol)
   Genes: g.31085.CDS.3164 or g.31085.CDS.3591

12. glycine hydroxymethyltransferase
   L-serine + 5,6,7,8-Tetrahydrofolate → Glycine + H2O + 5,10-Methylenetetrahydrofolate  (cytosol)
   Genes: g.31085.CDS.1197

13. serine-pyruvate aminotransferase, EC 2.6.1.51
   pyruvate + L-serine ⇌ L-alanine + 3-hydroxypyruvate  (cytosol)
   Genes: g.31085.CDS.2701 and unknown gene

14. sarcosine oxidase, EC 1.5.3.1
   H2O + O2 + Sarcosine → formaldehyde + Glycine + Hydrogen peroxide  (cytosol)
   Genes: unknown gene and (g.31085.CDS.3570 or g.31085.CDS.216)

Genes: g.31085.CDS.1080, g.31085.CDS.1171, g.31085.CDS.761, g.31085.CDS.261, g.31085.CDS.1777, g.31085.CDS.2081, g.31085.CDS.2371, g.31085.CDS.2022, g.31085.CDS.1378, g.31085.CDS.1197, g.31085.CDS.564, g.31085.CDS.3025, g.31085.CDS.1726, g.31085.CDS.2332, g.31085.CDS.1026, g.31085.CDS.2843, g.31085.CDS.3164, g.31085.CDS.3591, g.31085.CDS.3570, g.31085.CDS.216, g.31085.CDS.2701, g.31085.CDS.1869, g.31085.CDS.3730, g.31085.CDS.1606

Subsystem: Glycine, serine, alanine, and threonine metabolism